AGORA2 Haemophilus haemolyticus M19501: Reactions with no subsystem
Organism: Haemophilus haemolyticus M19501
1 reaction.

1. biomass256
   0.0030965 10-Formyltetrahydrofolate + 0.0030965 2-Demethylmenaquinone 8 + 0.0030965 5-Methyltetrahydrofolate + 0.0030965 acyl carrier protein + 0.025011 Peptidoglycan polymer (n subunits) + 0.0030965 Adenosylcobalamin + 0.42793 L-alanine + 0.0030965 S-Adenosyl-L-methionine + 0.2467 L-arginine + 0.20083 L-asparagine + 0.20083 L-aspartate + 40.1102 ATP + 0.0030965 calcium(2+) + 0.0030965 Chloride + 0.010648 cardiolipin (tetraoctadecanoyl, n-C18:0) + 0.010648 cardiolipin (14-methyl-hexadecanoyl, anteiso-C17) + 0.010648 cardiolipin (15-methyl-hexadecanoyl, iso-C17) + 0.0030965 Coenzyme A + 0.0030965 Co2+ + 0.025011 core oligosaccharide lipid A + 0.084104 CTP + 0.0030965 Cu2+ + 0.076146 L-cysteine + 0.019713 dATP + 0.012332 dCTP + 0.012332 dGTP + DNA replication + 0.02504 dTDP-L-rhamnose + 0.019713 dTTP + 0.0030965 Flavin adenine dinucleotide oxidized + 0.0030965 Fe2+ + 0.0030965 Fe3+ + 0.21909 L-glutamine + 0.21909 L-glutamate + 0.50987 Glycine + 0.0030965 Reduced glutathione + 0.13541 GTP + 35.5403 Water + 0.079264 L-histidine + 0.2418 L-isoleucine + 0.0030965 potassium + 0.02504 KDO(2)-lipid IV(A) with laurate + 0.37539 L-leucine + 0.28544 L-lysine + 0.1278 L-methionine + 0.0030965 magnesium + 0.0030965 Mn2+ + 0.0030965 Menaquinone 8 + 0.0030965 Nicotinamide adenine dinucleotide + 0.0030965 Nicotinamide adenine dinucleotide phosphate + 0.010648 phosphatidylethanolamine (dioctadecanoyl, n-C18:0) + 0.010648 Phosphatidylethanolamine (14-methyl-hexadecanoyl, anteiso-C17) + 0.010648 Phosphatidylethanolamine (15-methyl-hexadecanoyl, iso-C17) + 0.010648 Phosphatidylglycerol (dioctadecanoyl, n-C18:0) + 0.010648 Phosphatidylglycerol (14-methyl-hexadecanoyl, anteiso-C17) + 0.010648 Phosphatidylglycerol (15-methyl-hexadecanoyl, iso-C17) + 0.15452 L-phenylalanine + 0.0030965 Protoheme + 0.18435 L-proline + Protein biosynthesis + 0.0030965 Putrescine + 0.0030965 Pyridoxal 5-phosphate + 0.0030965 Ubiquinone-8 + 0.0030965 Riboflavin + RNA transcription + 0.17946 L-serine + 0.0030965 Siroheme + 0.0030965 sulfate + 0.0030965 Spermidine + 0.0030965 5,6,7,8-Tetrahydrofolate + 0.0030965 Thiamine diphosphate + 0.21107 L-threonine + 0.047202 L-tryptophan + 0.12068 L-tyrosine + 0.025011 Undecaprenyl diphosphate + 0.090832 UTP + 0.35223 L-valine + 0.0030965 Zinc → 0.025011 Peptidoglycan polymer (n-1 subunits) + 40 ADP + 0.0030965 apoprotein + Produced biomass + 0.0030965 Cobinamide + 0.0030965 5,6-Dimethylbenzimidazole + 40 proton + 39.9969 hydrogenphosphate + 0.48461 Diphosphate  (cytoplasm)